28080.85 (emmamglass/Bacterial_Pathogens_GENRE_Database): Pyruvate metabolism
Organism: Campylobacter upsaliensis
8 reactions and 8 genes.
The model file names no subsystems; reactions are grouped by the subsystem or pathway that their identifiers have in BiGG, VMH, KEGG or MetaCyc, so a group may be only a fragment of its pathway.
The model names genes by KEGG entries, such as cux:CUP3940_0997. These are probably homologs, not this organism's own genes.

- (R)-S-Lactoylglutathione + H2O <=> GSH + D-Lactate + H+ in the cytosol. Glyoxalase Ii (EC 3.1.2.6), encoded by cux:CUP3940_0997 or haxi:HAALTHF_35130n.
- H2O + Acetylphosphate => Phosphate + Acetate + H+ in the cytosol. Acylphosphatase (EC 3.6.1.7), encoded by pecq:AD017_30410.
- ATP + Acetate => Acetyl adenylate + PPi in the cytosol. ATP:acetate adenylyltransferase (EC 6.2.1.1), encoded by cux:CUP3940_1272.
- CoA + Acetyl adenylate <=> AMP + Acetyl-CoA + H+ in the cytosol. Acetyl Adenylate:Coa Acetyltransferase (EC 6.2.1.1), encoded by cux:CUP3940_1272.
- FAD + L-Malate <=> Oxaloacetate + FADH2 in the cytosol. (S)-Malate:(acceptor) oxidoreductase (EC 1.1.5.4), encoded by cux:CUP3940_1037.
- NADP + L-Malate <=> NADPH + CO2 + Pyruvate in the cytosol. Malate Dehydrogenase (Oxaloacetate Decarboxylating) (Nadp+) (EC 1.1.1.40), encoded by cux:CUP3940_0252.
- H2O + ATP + Pyruvate => Phosphate + AMP + Phosphoenolpyruvate + 3 H+ in the cytosol. ATP:pyruvate, water phosphotransferase (EC 2.7.9.2), encoded by aae:aq_2142.
- NTP + Pyruvate <=> NDP + Phosphoenolpyruvate + H+ in the cytosol. NTP:pyruvate O2-phosphotransferase (EC 2.7.1.40), encoded by cux:CUP3940_1036.